Pathway: Glycolysis / Gluconeogenesis - Stenotrophomonas maltophilia R551-3
KEGG pathway smt00010
Organism: Stenotrophomonas maltophilia R551-3 (Prokaryotes > Bacteria > other Gammaproteobacteria > Stenotrophomonas)
Derived from the reference map by orthology, which does not show that the pathway is active here.
Class: Metabolism > Carbohydrate metabolism

Glycolysis is the process of converting glucose into pyruvate and generating small amounts of ATP (energy) and NADH (reducing power). It is a central pathway that produces important precursor metabolites: six-carbon compounds of glucose-6P and fructose-6P and three-carbon compounds of glycerone-P, glyceraldehyde-3P, glycerate-3P, phosphoenolpyruvate, and pyruvate. Acetyl-CoA, another important precursor metabolite, is produced by oxidative decarboxylation of pyruvate. When the enzyme genes of this pathway are examined in completely sequenced genomes, the reaction steps of three-carbon compounds from glycerone-P to pyruvate form a conserved core module, which is found in almost all organisms and which sometimes contains operon structures in bacterial genomes. Gluconeogenesis is a synthesis pathway of glucose from noncarbohydrate precursors. It is essentially a reversal of glycolysis with minor variations of alternative paths.

[Glycolysis (Embden-Meyerhof pathway), glucose => pyruvate (module M00001, complete in this genome)]
(1) alpha-D-Glucose => alpha-D-Glucose 6-phosphate. ATP + alpha-D-Glucose <=> ADP + alpha-D-Glucose 6-phosphate (R01786, EC 2.7.1.2). Catalysed by glucokinase: Smal_1530, Smal_1766, Smal_3425.
(2) alpha-D-Glucose 6-phosphate <=> D-Fructose 6-phosphate (R13199, EC 5.3.1.9). Catalysed by glucose-6-phosphate isomerase: Smal_1521.
(3) D-Fructose 6-phosphate => D-Fructose 1,6-bisphosphate. ATP + D-Fructose 6-phosphate <=> ADP + D-Fructose 1,6-bisphosphate (R00756, EC 2.7.1.11). Catalysed by ATP-dependent phosphofructokinase / diphosphate-dependent phosphofructokinase: Smal_3303.
(4) D-Fructose 1,6-bisphosphate <=> Glycerone phosphate + D-Glyceraldehyde 3-phosphate (R01068, EC 4.1.2.13). Catalysed by fructose-bisphosphate aldolase, class I: Smal_3213.
(5) Glycerone phosphate <=> D-Glyceraldehyde 3-phosphate. D-Glyceraldehyde 3-phosphate <=> Glycerone phosphate (R01015, EC 5.3.1.1). Catalysed by triosephosphate isomerase (TIM): Smal_2833.
(6) D-Glyceraldehyde 3-phosphate <=> 3-Phospho-D-glyceroyl phosphate. D-Glyceraldehyde 3-phosphate + Orthophosphate + NAD+ <=> 3-Phospho-D-glyceroyl phosphate + NADH + H+ (R01061, EC 1.2.1.12). Catalysed by glyceraldehyde 3-phosphate dehydrogenase (phosphorylating): Smal_3219.
(7) 3-Phospho-D-glyceroyl phosphate <=> 3-Phospho-D-glycerate. ATP + 3-Phospho-D-glycerate <=> ADP + 3-Phospho-D-glyceroyl phosphate (R01512, EC 2.7.2.3). Catalysed by phosphoglycerate kinase: Smal_3216.
(8) 3-Phospho-D-glycerate <=> 2-Phospho-D-glycerate. 2-Phospho-D-glycerate <=> 3-Phospho-D-glycerate (R01518, EC 5.4.2.11). Catalysed by 2,3-bisphosphoglycerate-dependent phosphoglycerate mutase: Smal_1198.
(9) 2-Phospho-D-glycerate <=> Phosphoenolpyruvate. 2-Phospho-D-glycerate <=> Phosphoenolpyruvate + H2O (R00658, EC 4.2.1.11). Catalysed by enolase 1/2/3: Smal_1452.
(10) Phosphoenolpyruvate => Pyruvate. ATP + Pyruvate <=> ADP + Phosphoenolpyruvate (R00200, EC 2.7.1.40). Catalysed by pyruvate kinase: Smal_3214.

[Pyruvate oxidation, pyruvate => acetyl-CoA (module M00307, complete in this genome)]
(1) Pyruvate + Thiamin diphosphate => 2-(alpha-Hydroxyethyl)thiamine diphosphate. Pyruvate + Thiamin diphosphate <=> 2-(alpha-Hydroxyethyl)thiamine diphosphate + CO2 (R00014, EC 1.2.4.1). Catalysed by pyruvate dehydrogenase E1 component: Smal_0365, Smal_1488.
(2) 2-(alpha-Hydroxyethyl)thiamine diphosphate + Enzyme N6-(lipoyl)lysine <=> [Dihydrolipoyllysine-residue acetyltransferase] S-acetyldihydrolipoyllysine + Thiamin diphosphate (R03270, EC 1.2.4.1). Catalysed by pyruvate dehydrogenase E1 component: Smal_0365, Smal_1488.
(3) [Dihydrolipoyllysine-residue acetyltransferase] S-acetyldihydrolipoyllysine <=> Acetyl-CoA + Enzyme N6-(dihydrolipoyl)lysine. Acetyl-CoA + Enzyme N6-(dihydrolipoyl)lysine <=> CoA + [Dihydrolipoyllysine-residue acetyltransferase] S-acetyldihydrolipoyllysine (R02569, EC 2.3.1.12). Catalysed by pyruvate dehydrogenase E2 component (dihydrolipoyllysine-residue acetyltransferase): Smal_3521.
  Alternative to steps 1-3: Pyruvate => Acetyl-CoA. Pyruvate + CoA + NAD+ <=> Acetyl-CoA + CO2 + NADH + H+ (R00209, EC 1.2.1.104). Catalysed by pyruvate dehydrogenase E1 component: Smal_0365, Smal_1488; dihydrolipoyl dehydrogenase: Smal_2632, Smal_3520; pyruvate dehydrogenase E2 component (dihydrolipoyllysine-residue acetyltransferase): Smal_3521.
(4) Enzyme N6-(dihydrolipoyl)lysine <=> Enzyme N6-(lipoyl)lysine. Enzyme N6-(dihydrolipoyl)lysine + NAD+ <=> Enzyme N6-(lipoyl)lysine + NADH + H+ (R07618, EC 1.8.1.4). Catalysed by dihydrolipoyl dehydrogenase: Smal_2632, Smal_3520.

[Further reactions]
  D-Fructose 1,6-bisphosphate => D-Fructose 6-phosphate. D-Fructose 1,6-bisphosphate + H2O <=> D-Fructose 6-phosphate + Orthophosphate (R00762, EC 3.1.3.11). Catalysed by fructose-1,6-bisphosphatase I: Smal_0020.
  beta-D-Glucose => beta-D-Glucose 6-phosphate. ATP + beta-D-Glucose <=> ADP + beta-D-Glucose 6-phosphate (R01600, EC 2.7.1.2). Catalysed by glucokinase: Smal_1530, Smal_1766, Smal_3425.
  alpha-D-Glucose 6-phosphate <=> beta-D-Glucose 6-phosphate (R02739, EC 5.1.3.15, 5.3.1.9). Catalysed by glucose-6-phosphate 1-epimerase: Smal_3996; glucose-6-phosphate isomerase: Smal_1521.
  alpha-D-Glucose 6-phosphate <=> beta-D-Fructose 6-phosphate (R02740, EC 5.3.1.9). Catalysed by glucose-6-phosphate isomerase: Smal_1521.
  D-Fructose 6-phosphate <=> D-Fructose 1,6-bisphosphate. Diphosphate + D-Fructose 6-phosphate <=> Orthophosphate + D-Fructose 1,6-bisphosphate (R00764, EC 2.7.1.90). Catalysed by ATP-dependent phosphofructokinase / diphosphate-dependent phosphofructokinase: Smal_3303.
  Pyruvate <=> Phosphoenolpyruvate. ATP + Pyruvate + H2O <=> AMP + Phosphoenolpyruvate + Orthophosphate (R00199, EC 2.7.9.2). Catalysed by pyruvate, water dikinase: Smal_2422.
  Acetate => Acetyl-CoA. ATP + Acetate + CoA <=> AMP + Diphosphate + Acetyl-CoA (R00235, EC 6.2.1.1). Catalysed by acetyl-CoA synthetase: Smal_3974.
  Ethanol <=> Acetaldehyde. Ethanol + NADP+ <=> Acetaldehyde + NADPH + H+ (R00746, EC 1.1.1.2). Catalysed by alcohol dehydrogenase (NADP+): Smal_3396.
  Ethanol <=> Acetaldehyde. Ethanol + NAD+ <=> Acetaldehyde + NADH + H+ (R00754, EC 1.1.1.1). Catalysed by S-(hydroxymethyl)glutathione dehydrogenase / alcohol dehydrogenase: Smal_3387; alcohol dehydrogenase, propanol-preferring: Smal_0028.
  D-Glucose 1-phosphate => alpha-D-Glucose. D-Glucose 1-phosphate + H2O <=> alpha-D-Glucose + Orthophosphate (R00947, EC 3.1.3.10). Catalysed by glucose-1-phosphatase: Smal_1236; glucose-1-phosphatase: Smal_3290.
  D-Glucose 1-phosphate <=> alpha-D-Glucose 6-phosphate (R00959, EC 5.4.2.2). Catalysed by phosphomannomutase / phosphoglucomutase: Smal_0286, Smal_0509.

[Other genes on the map]
  Smal_1497: Gluconate 2-dehydrogenase (acceptor) [K06150; EC 1.1.99.3]

[Compounds on the reference map, across all species]
Pyruvate; Acetyl-CoA; D-Glucose; Acetate; Oxaloacetate; Thiamin diphosphate; Phosphoenolpyruvate; Acetaldehyde; D-Fructose 6-phosphate; D-Glucose 1-phosphate; Glycerone phosphate; D-Glyceraldehyde 3-phosphate; (S)-Lactate; 3-Phospho-D-glycerate; beta-D-Glucose; 3-Phospho-D-glyceroyl phosphate; alpha-D-Glucose; D-Fructose 1,6-bisphosphate; Ethanol; 2-Phospho-D-glycerate; alpha-D-Glucose 6-phosphate; 2,3-Bisphospho-D-glycerate; beta-D-Glucose 6-phosphate; Salicin; 2-(alpha-Hydroxyethyl)thiamine diphosphate; Arbutin; Arbutin 6-phosphate; Salicin 6-phosphate; Enzyme N6-(lipoyl)lysine; Enzyme N6-(dihydrolipoyl)lysine; [Dihydrolipoyllysine-residue acetyltransferase] S-acetyldihydrolipoyllysine

[Modules complete in this genome]
  Glycolysis, core module involving three-carbon compounds (M00002)
  Glycolysis (Embden-Meyerhof pathway), glucose => pyruvate (M00001)
  Pyruvate oxidation, pyruvate => acetyl-CoA (M00307)

[Related pathways]
  Citrate cycle (TCA cycle); Pentose phosphate pathway; Starch and sucrose metabolism; Pyruvate metabolism; Propanoate metabolism; Carbon fixation by Calvin cycle
